Phenylalanine metabolism in Scheffersomyces stipitis
Subsystem of Pichia stipitis (Fxe/biomodels), a genome-scale metabolic model of Scheffersomyces stipitis. It holds 3 reactions.

1. 3-(indol-3-yl)pyruvate carboxy-lyase
   Phenylpyruvate → CO2 + Phenylacetaldehyde  (cytosol)

2. Phenylacetaldehyde:NAD+ oxidoreductase
   H2O + NAD+ + Phenylacetaldehyde → NADH + H+ + Phenylacetic acid  (cytosol)

3. unclear reaction
   Phenylacetic acid → 4-Hydroxyphenylacetate  (cytosol)